EMBL GEMs Campylobacter fetus subsp testudinum 03 427: Histidine metabolism
Organism: Campylobacter fetus subsp testudinum 03 427
11 reactions and 10 genes.
The model file names no subsystems; reactions are grouped by the subsystem or pathway that their identifiers have in BiGG, VMH, KEGG or MetaCyc, so a group may be only a fragment of its pathway.

reaction | equation | compartment | EC | gene rule | PMID
Histidinol-phosphatase | H2O + L-Histidinol phosphate => L-Histidinol + Phosphate | cytosol | 3.1.3.15 | WP_023385284.1 or WP_023385487.1 | -
Histidinol dehydrogenase | H2O + L-Histidinol + 2 Nicotinamide adenine dinucleotide => 3 H+ + L-Histidine + 2 Nicotinamide adenine dinucleotide - reduced | cytosol | 1.1.1.23 | WP_023384613.1 | -
Histidase r | L-Histidine => Ammonium + Urocanate | cytosol | 4.3.1.3 | WP_023384113.1 | -
Urocanase | H2O + Urocanate => 4-Imidazolone-5-propanoate | cytosol | 4.2.1.49 | - | -
Phosphoribosylpyrophosphate synthetase | ATP + Alpha-D-Ribose 5-phosphate <=> AMP + H+ + 5-Phospho-alpha-D-ribose 1-diphosphate | cytosol | 2.7.6.1 | WP_023385862.1 | -
ATP phosphoribosyltransferase | ATP + 5-Phospho-alpha-D-ribose 1-diphosphate => Diphosphate + 1-(5-Phosphoribosyl)-ATP | cytosol | 2.4.2.17 | WP_023385439.1 | -
Phosphoribosyl-ATP pyrophosphatase | H2O + 1-(5-Phosphoribosyl)-ATP => H+ + Diphosphate + 1-(5-Phosphoribosyl)-AMP | cytosol | 3.6.1.31 | WP_023384340.1 | -
Phosphoribosyl-AMP cyclohydrolase | H2O + 1-(5-Phosphoribosyl)-AMP => 1-(5-Phosphoribosyl)-5-[(5-phosphoribosylamino)methylideneamino]imidazole-4-carboxamide | cytosol | 3.5.4.19 | WP_023384340.1 | -
1-(5-phosphoribosyl)-5-[(5-phosphoribosylamino)methylideneamino)imidazole-4-carboxamide isomerase | 1-(5-Phosphoribosyl)-5-[(5-phosphoribosylamino)methylideneamino]imidazole-4-carboxamide <=> 5-[(5-phospho-1-deoxyribulos-1-ylamino)methylideneamino]-1-(5-phosphoribosyl)imidazole-4-carboxamide | cytosol | 5.3.1.16 | WP_023385680.1 | -
Imidazole-glycerol-3-phosphate synthase | L-Glutamine + 5-[(5-phospho-1-deoxyribulos-1-ylamino)methylideneamino]-1-(5-phosphoribosyl)imidazole-4-carboxamide => 5-Amino-1-(5-Phospho-D-ribosyl)imidazole-4-carboxamide + D-erythro-1-(Imidazol-4-yl)glycerol 3-phosphate + L-Glutamate + H+ | cytosol | 4.1.3.- | WP_023385681.1 and WP_023386319.1 | -
Imidazoleglycerol-phosphate dehydratase | D-erythro-1-(Imidazol-4-yl)glycerol 3-phosphate => H2O + 3-(Imidazol-4-yl)-2-oxopropyl phosphate | cytosol | 4.2.1.19 | WP_023385487.1 | -